One subsystem of AGORA2 Salmonella enterica subsp enterica serovar Enteritidis str 561362 1 1, a genome-scale metabolic model of Salmonella enterica subsp enterica serovar Enteritidis str 561362 1 1, version 2.01: 24 reactions and 18 genes.

- 2-Octaprenyl-3-methyl-6-methoxy-1,4-benzoquinone + NADPH + O2 -> H2O + NADP+ + 2-Octaprenyl-3-methyl-5-hydroxy-6-methoxy-1,4-benzoquinone in the cytosol. oxidoreductase (EC 1.14.13.-), encoded by 984217.3.4309_16.peg. MetaNetX MNXR60025.
- S-Adenosyl-L-methionine + 2-Octaprenyl-3-methyl-5-hydroxy-6-methoxy-1,4-benzoquinone <-> S-Adenosyl-L-homocysteine + Ubiquinone-8 in the cytosol. 3-demethylubiquinone-9 3-o-methyltransferase (EC 2.1.1.64), encoded by 984217.3.3325_11.peg or 984217.3.3325_11.peg or 984217.3.472_11.peg or 984217.3.472_11.peg. MetaNetX MNXR85363.
- 2-Demethylmenaquinone 8 + S-Adenosyl-L-methionine <-> S-Adenosyl-L-homocysteine + H+ + Menaquinone 8 in the cytosol. S-adenosylmethione:2-demthylmenaquinone methyltransferase (menaquinone 8), encoded by 984217.3.2854.peg. MetaNetX MNXR68360.
- 2-Demethylmenaquinol 8 + S-Adenosyl-L-methionine -> S-Adenosyl-L-homocysteine + H+ + Menaquinol 8 in the cytosol. S-adenosylmethione:2-demthylmenaquinole methyltransferase (menaquinone 8) (EC 2.1.1.163), no gene assigned. MetaNetX MNXR710.
- chorismate -> 4-hydroxybenzoate + Pyruvate in the cytosol. Chorismate pyruvate lyase (EC 4.1.3.40), encoded by 984217.3.619_1.peg. MetaNetX MNXR1161.
- 4-hydroxybenzoate + all-trans-Octaprenyl diphosphate -> 3-Octaprenyl-4-hydroxybenzoate + Diphosphate in the cytosol. Hydroxybenzoate octaprenyltransferase (EC 2.5.1.39), encoded by 984217.3.618_4.peg. MetaNetX MNXR55621.
- 3-Octaprenyl-4-hydroxybenzoate + H+ -> 2-Octaprenylphenol + CO2 in the cytosol. Octaprenyl-hydroxybenzoate decarboxylase (EC 4.1.1.-), encoded by 984217.3.2862_6.peg. MetaNetX MNXR3978.
- 2-Octaprenylphenol + H+ + NADPH + O2 -> 2-Octaprenyl-6-hydroxyphenol + H2O + NADP+ in the cytosol. R04987 (EC 1.14.13.-), encoded by 984217.3.2483.peg. MetaNetX MNXR15867.
- 2-Octaprenyl-6-hydroxyphenol + S-Adenosyl-L-methionine -> 2-Octaprenyl-6-methoxyphenol + S-Adenosyl-L-homocysteine + H+ in the cytosol. 2-octaprenyl-6-hydroxyphenol methylase (EC 2.1.1.222, 2.1.1.64), encoded by 984217.3.3325_11.peg or 984217.3.3325_11.peg or 984217.3.472_11.peg or 984217.3.472_11.peg. MetaNetX MNXR3953.
- 2-Octaprenyl-6-methoxyphenol + O2 -> 2-Octaprenyl-6-methoxy-1,4-benzoquinone + H2O in the cytosol. 2-octaprenyl-6-methoxyphenol hydroxylase (EC 1.14.13.-), encoded by 984217.3.2484.peg. MetaNetX MNXR80794.
- 2-Octaprenyl-6-methoxyphenol + 2 ATP + 3 H2O + NAD+ -> 2-Octaprenyl-6-methoxy-1,4-benzoquinol + 2 ADP + 3 H+ + NADH + 2 phosphate in the cytosol. 2-octaprenyl-6-methoxyphenol hydroxylase (anaerobic) (EC 1.14.13.-), no gene assigned.
- 2-Octaprenyl-6-methoxy-1,4-benzoquinol + S-Adenosyl-L-methionine -> 2-Octaprenyl-3-methyl-6-methoxy- 1,4-benzoquinol + S-Adenosyl-L-homocysteine + H+ in the cytosol. 2-Octaprenyl-6-methoxy-benzoquinol methylase (EC 2.1.1.201), no gene assigned. MetaNetX MNXR69584.
- 2-Octaprenyl-3-methyl-6-methoxy- 1,4-benzoquinol + 2 ATP + 3 H2O + NAD+ -> 2-Octaprenyl-3-methyl-5-hydroxy-6-methoxy-1,4-benzoquinol + 2 ADP + 3 H+ + NADH + 2 phosphate in the cytosol. 2-Octaprenyl-3-methyl-6-methoxy-1,4-benzoquinol hydroxylase (anaerobic) (EC 1.14.13.-), no gene assigned. MetaNetX MNXR69587.
- 2-Octaprenyl-3-methyl-5-hydroxy-6-methoxy-1,4-benzoquinol + S-Adenosyl-L-methionine -> S-Adenosyl-L-homocysteine + H+ + Ubiquinol-8 in the cytosol. 3-Dimethylubiquinonol 3-methyltransferase (EC 2.1.1.64), no gene assigned. MetaNetX MNXR1632.
- 2-Octaprenylphenol + 2 ATP + 3 H2O + NAD+ -> 2-Octaprenyl-6-hydroxyphenol + 2 ADP + 3 H+ + NADH + 2 phosphate in the cytosol. 2-Octaprenylphenol hydroxylase (anaerobic), no gene assigned. MetaNetX MNXR3981.
- chorismate <-> Isochorismate in the cytosol. isochorismate synthase (EC 5.4.99.6), encoded by 984217.3.1407.peg. MetaNetX MNXR3070.
- 2-Oxoglutarate + H+ + Isochorismate -> 2-Succinyl-5-enolpyruvyl-6-hydroxy-3-cyclohexene-1-carboxylate + CO2 in the cytosol. 2-succinyl-5-enolpyruvyl-6-hydroxy-3-cyclohexene-1-carboxylic-acid synthase (EC 2.2.1.9), encoded by 984217.3.1406.peg. MetaNetX MNXR57284.
- 2-Succinyl-5-enolpyruvyl-6-hydroxy-3-cyclohexene-1-carboxylate -> 2-Succinyl-6-hydroxy-2,4-cyclohexadiene-1-carboxylate + Pyruvate in the cytosol. 2-succinyl-6-hydroxy-2,4-cyclohexadiene-1-carboxylate synthase (EC 4.2.99.20), encoded by 984217.3.1405.peg. MetaNetX MNXR57288.
- 2-Succinyl-6-hydroxy-2,4-cyclohexadiene-1-carboxylate -> H2O + o-Succinylbenzoate in the cytosol. O-succinylbenzoate-CoA synthase (EC 4.2.1.-), encoded by 984217.3.1403.peg. MetaNetX MNXR4945.
- ATP + CoA + o-Succinylbenzoate -> AMP + Diphosphate + O-Succinylbenzoyl-CoA in the cytosol. o-succinylbenzoate-CoA ligase (EC 6.2.1.26), encoded by 984217.3.1402.peg. MetaNetX MNXR4944.
- H+ + O-Succinylbenzoyl-CoA -> 1,4-Dihydroxy-2-naphthoyl-CoA + H2O in the cytosol. 1,4-dihydroxy-2-naphthoyl-CoA synthase, encoded by SEEE6211_RS30955.
- 1,4-Dihydroxy-2-naphthoyl-CoA + H2O -> CoA + 1,4-Dihydroxy-2-naphthoate + H+ in the cytosol. 1,4-dihydroxy-2-naphthoyl-CoA hydrolase, encoded by 984217.3.1007.peg.
- 1,4-Dihydroxy-2-naphthoate + all-trans-Octaprenyl diphosphate -> 2-Demethylmenaquinone 8 + CO2 + H+ + Diphosphate in the cytosol. 1,4-dihydroxy-2-naphthoate octaprenyltransferase, encoded by 984217.3.45.peg.
- O-Succinylbenzoyl-CoA -> CoA + 1,4-Dihydroxy-2-naphthoate in the cytosol. naphthoate synthase (EC 4.1.3.36), encoded by 984217.3.1404.peg. MetaNetX MNXR3857.

Subsystem: Ubiquinone and other terpenoid-quinone biosynthesis